MegaModel for ASV00012 from 7 GCFs (ModelSEED/ProjectNotebooks): Histidine metabolism
Organism: an organism or community that the file does not name
11 reactions and 12 genes.
The model file names no subsystems; reactions are grouped by the subsystem or pathway that their identifiers have in BiGG, VMH, KEGG or MetaCyc, so a group may be only a fragment of its pathway.

- L-Histidinol phosphate + Water -> L-Histidinol + hydrogenphosphate in the cytosol. histidinol-phosphatase (EC 3.1.3.15), encoded by HMPREF0981_RS21495.
- L-Histidinol + Nicotinamide adenine dinucleotide <-> L-Histidinal + proton + Nicotinamide adenine dinucleotide - reduced in the cytosol. L-histidinol:NAD+ oxidoreductase, encoded by HMPREF0981_RS20410.
- Water + L-Histidinal + Nicotinamide adenine dinucleotide -> 2 proton + L-histidine + Nicotinamide adenine dinucleotide - reduced in the cytosol. L-histidinal:NAD+ oxidoreductase, encoded by HMPREF0981_RS20410.
- imidazole-4-acetaldehyde + Water + Nicotinamide adenine dinucleotide -> imidazol-4-ylacetate + 2 proton + Nicotinamide adenine dinucleotide - reduced in the cytosol. Imidazole Acetaldeyde Dehydrogenase (EC 1.2.1.3), encoded by HMPREF0981_RS18865.
- ATP + alpha-D-Ribose 5-phosphate <-> AMP + proton + 5-Phospho-alpha-D-ribose 1-diphosphate in the cytosol. Phosphoribosylpyrophosphate Synthetase (EC 2.7.6.1), encoded by HMPREF0981_RS13200.
- ATP + 5-Phospho-alpha-D-ribose 1-diphosphate -> 1-(5-Phosphoribosyl)-ATP + Diphosphate in the cytosol. ATP phosphoribosyltransferase (EC 2.4.2.17), encoded by HMPREF0981_RS20415 or (HMPREF0981_RS20420 and unknown gene).
- Water + 1-(5-Phosphoribosyl)-ATP -> proton + Diphosphate + 1-(5-Phosphoribosyl)-AMP in the cytosol. phosphoribosyl-ATP pyrophosphatase (EC 3.6.1.31), encoded by HMPREF0981_RS20375 and (HMPREF0981_RS20380 or HMPREF0981_RS20375).
- 1-(5-Phosphoribosyl)-AMP + Water -> 1-(5-Phosphoribosyl)-5-[(5-phosphoribosylamino)methylideneamino]imidazole-4-carboxamide in the cytosol. phosphoribosyl-AMP cyclohydrolase (EC 3.5.4.19), encoded by HMPREF0981_RS20375 and (HMPREF0981_RS20375 or HMPREF0981_RS20380).
- 1-(5-Phosphoribosyl)-5-[(5-phosphoribosylamino)methylideneamino]imidazole-4-carboxamide <-> 5-[(5-phospho-1-deoxyribulos-1-ylamino)methylideneamino]-1-(5-phosphoribosyl)imidazole-4-carboxamide in the cytosol. 1-(5-phosphoribosyl)-5-[(5-phosphoribosylamino)methylideneamino)imidazole-4-carboxamide isomerase (EC 5.3.1.16), encoded by HMPREF0981_RS20390.
- 5-[(5-phospho-1-deoxyribulos-1-ylamino)methylideneamino]-1-(5-phosphoribosyl)imidazole-4-carboxamide + L-glutamine -> D-erythro-1-(Imidazol-4-yl)glycerol 3-phosphate + 5-Amino-1-(5-Phospho-D-ribosyl)imidazole-4-carboxamide + L-glutamate + proton in the cytosol. Imidazole-glycerol-3-phosphate synthase (EC 2.4.2.-), encoded by HMPREF0981_RS20395 and HMPREF0981_RS20385.
- D-erythro-1-(Imidazol-4-yl)glycerol 3-phosphate -> Water + 3-(Imidazol-4-yl)-2-oxopropyl phosphate in the cytosol. imidazoleglycerol-phosphate dehydratase (EC 4.2.1.19), encoded by HMPREF0981_RS20400.

Genes: HMPREF0981_RS20415, HMPREF0981_RS20420, HMPREF0981_RS20410, HMPREF0981_RS21495, HMPREF0981_RS20395, HMPREF0981_RS20385, HMPREF0981_RS20400, HMPREF0981_RS18865, HMPREF0981_RS20375, HMPREF0981_RS20380, HMPREF0981_RS20390, HMPREF0981_RS13200